Cardiolipin Biosynthesis CL(14:1(11Z)/14:1(9Z)/15:0/25:1(9Z)) (PW009546)

Organism: Saccharomyces cerevisiae S288C
Source: YMDB

Reactions of these enzymes among the pathway's metabolites:
1. PA(14:1(11Z)/14:1(9Z)) + Hydrogen Ion + Cytidine triphosphate => Pyrophosphate + CDP-DG(14:1(11Z)/14:1(9Z)); enzyme: Phosphatidate cytidylyltransferase (CDS1), Phosphatidate cytidylyltransferase, mitochondrial (TAM41)
2. CDP-DG(14:1(11Z)/14:1(9Z)) + Glycerol 3-phosphate => PGP(16:0/16:0) + Hydrogen Ion + Cytidine monophosphate; enzyme: CDP-diacylglycerol--glycerol-3-phosphate 3-phosphatidyltransferase (PGS1)
3. PGP(16:0/16:0) + water => phosphate + PG(16:0/16:0); enzyme: Phosphatidylglycerophosphatase GEP4, mitochondrial (GEP4)
4. PG(16:0/16:0) + CDP-DG(15:0/25:1(9Z)) => Cytidine monophosphate + Hydrogen Ion + CL(14:1(11Z)/14:1(9Z)/15:0/25:1(9Z)); enzyme: Cardiolipin synthase (CRD1)
5. CL(14:1(11Z)/14:1(9Z)/15:0/25:1(9Z)) => 1-MLCL(0:0/16:0/16:0/16:0); enzyme: Cld1p (N1P9W4)
6. 2-MLCL(16:0/16:0/16:0/0:0) => CL(14:1(11Z)/14:1(9Z)/15:0/25:1(9Z)); enzyme: Taz1p (N1NWI7)

Proteins:
Probable 1-acyl-sn-glycerol-3-phosphate acyltransferase (SLC1, YDL052C, P33333); Glycerol-3-phosphate O-acyltransferase 1 (GPT1, YBL011W, P32784); Glycerol-3-phosphate O-acyltransferase 2 (GPT2, YKR067W, P36148); Lysophospholipid acyltransferase (ALE1, YOR175C, Q08548); CDP-diacylglycerol--glycerol-3-phosphate 3-phosphatidyltransferase (PGS1, YCL004W, P25578); Phosphatidate cytidylyltransferase (CDS1, YBR029C, P38221); Cardiolipin synthase (CRD1, YDL142C, Q07560); Lipase 5 (TGL5, YOR081C, Q12043); Lipase 4 (TGL4, YKR089C, P36165); Phosphatidylglycerophosphatase GEP4, mitochondrial (GEP4, YHR100C, P38812); Taz1p (N1NWI7); Cld1p (N1P9W4); Mitochondrial distribution and morphology protein 35 (MDM35, YKL053C-A, O60200); Mitochondrial distribution and morphology protein 10 (MDM10, YAL010C, P18409); Maintenance of mitochondrial morphology protein 1 (MMM1, YLL006W, P41800); Mitochondrial distribution and morphology protein 34 (MDM34, YGL219C, P53083); Phosphatidate cytidylyltransferase, mitochondrial (TAM41, YGR046W, P53230); Protein UPS1, mitochondrial (UPS1, YLR193C, Q05776); Lysophosphatidic acid:oleoyl-CoA acyltransferase 1 (LOA1, YPR139C, Q06508); Mitochondrial distribution and morphology protein 12 (MDM12, YOL009C, Q92328)

Metabolites:
Coenzyme A; Glycerol 3-phosphate; Pyrophosphate; LPA(16:0/0:0); Cytidine triphosphate; Palmityl-CoA; Dihydroxyacetone phosphate; Cytidine monophosphate; NADPH; NADP; hexadec-2-enoyl-CoA; palmitoyl-CoA; hydron; water; phosphate; PA(16:0/16:1(9Z)); CL(14:1(11Z)/14:1(9Z)/15:0/25:1(9Z)); 1-MLCL(0:0/16:0/16:0/16:0); 2-MLCL(16:0/16:0/16:0/0:0); CDP-DG(14:1(11Z)/14:1(9Z)); CDP-DG(15:0/25:1(9Z)); PA(14:1(11Z)/14:1(9Z)); PGP(16:0/16:0); PG(16:0/16:0); Glycerone phosphate